Cardiolipin Biosynthesis CL(i-12:0/a-15:0/i-24:0/i-18:0) (SMP0050085, PW050993)

Organism: Homo sapiens
Category: Disease

Steps
1. NADH + Dihydroxyacetone phosphate + Hydrogen Ion => NAD + Glycerol 3-phosphate; enzyme: Glycerol-3-phosphate dehydrogenase [NAD(+)], cytoplasmic (GPD1)
2. Isododecanoyl-CoA + Glycerol 3-phosphate => Coenzyme A + LPA(i-12:0/0:0); enzyme: Glycerol-3-phosphate acyltransferase 1, mitochondrial (GPAM)
3. LPA(i-12:0/0:0) + Anteisopentadecanoyl-CoA => Coenzyme A + PA(i-12:0/a-15:0); enzyme: 1-acyl-sn-glycerol-3-phosphate acyltransferase epsilon (AGPAT5)
4. Cytidine triphosphate + PA(i-12:0/a-15:0) => CDP-DG(i-12:0/a-15:0) + Pyrophosphate; enzyme: Phosphatidate cytidylyltransferase 2 (CDS2); EC 2.7.7.41
5. CDP-DG(i-12:0/a-15:0) + Glycerol 3-phosphate => Cytidine monophosphate + PGP(i-12:0/a-15:0); enzyme: CDP-diacylglycerol--glycerol-3-phosphate 3-phosphatidyltransferase, mitochondrial (PGS1); EC 2.7.8.5
6. Water + PGP(i-12:0/a-15:0) => PG(i-12:0/a-15:0) + Phosphate; enzyme: Phosphatidylglycerophosphatase and protein-tyrosine phosphatase 1 (PTPMT1)
7. CDP-DG(i-24:0/i-18:0) + PG(i-12:0/a-15:0) => Cytidine monophosphate + CL(i-12:0/a-15:0/i-24:0/i-18:0); enzyme: Cardiolipin synthase (CRLS1)

Linked pathways
Glycolysis via Dihydroxyacetone phosphate

Proteins
Phosphatidate cytidylyltransferase 2 (CDS2, O95674); Cardiolipin synthase (CRLS1, Q9UJA2); CDP-diacylglycerol--glycerol-3-phosphate 3-phosphatidyltransferase, mitochondrial (PGS1, Q32NB8); Glycerol-3-phosphate acyltransferase 1, mitochondrial (GPAM, Q9HCL2); Glycerol-3-phosphate dehydrogenase [NAD(+)], cytoplasmic (GPD1, P21695); Phosphatidylglycerophosphatase and protein-tyrosine phosphatase 1 (PTPMT1, Q8WUK0); 1-acyl-sn-glycerol-3-phosphate acyltransferase epsilon (AGPAT5, Q9NUQ2)

Metabolites
Anteisopentadecanoyl-CoA; CDP-DG(i-12:0/a-15:0); CDP-DG(i-24:0/i-18:0); CL(i-12:0/a-15:0/i-24:0/i-18:0); Coenzyme A; Cytidine monophosphate; Cytidine triphosphate; Dihydroxyacetone phosphate; Glycerol 3-phosphate; Hydrogen Ion; Isododecanoyl-CoA; LPA(i-12:0/0:0); NAD; NADH; PA(i-12:0/a-15:0); PG(i-12:0/a-15:0); PGP(i-12:0/a-15:0); Phosphate; Pyrophosphate; Water

Summary
Cardiolipin (CL) is an important component of the inner mitochondrial membrane where it constitutes about 20% of the total lipid composition. It is essential for the optimal function of numerous enzymes that are involved in mitochondrial energy metabolism. (Wikipedia) Cardiolipin biosynthesis occurs mainly in the mitochondria, but there also exists an alternative synthesis route for CDP-diacylglycerol that takes place in the endoplasmic reticulum. This second route may supplement this pathway. All membrane-localized enzymes are coloured dark green in the image. First, dihydroxyacetone phosphate (or glycerone phosphate) from glycolysis is used by the cytosolic enzyme glycerol-3-phosphate dehydrogenase [NAD(+)] to synthesize sn-glycerol 3-phosphate. Second, the mitochondrial outer membrane enzyme glycerol-3-phosphate acyltransferase esterifies an acyl-group to the sn-1 position of sn-glycerol 3-phosphate to form 1-acyl-sn-glycerol 3-phosphate (lysophosphatidic acid or LPA). Third, the enzyme 1-acyl-sn-glycerol-3-phosphate acyltransferase converts LPA into phosphatidic acid (PA or 1,2-diacyl-sn-glycerol 3-phosphate) by esterifying an acyl-group to the sn-2 position of the glycerol backbone. PA is then transferred to the inner mitochondrial membrane to continue cardiolipin synthesis. Fourth, magnesium-dependent phosphatidate cytidylyltransferase catalyzes the conversion of PA into CDP-diacylglycerol. Fifth, CDP-diacylglycerol--glycerol-3-phosphate 3-phosphatidyltransferase synthesizes phosphatidylglycerophosphate (PGP). Sixth, phosphatidylglycerophosphatase and protein-tyrosine phosphatase dephosphorylates PGP to form phosphatidylglycerol (PG). Last, cardiolipin synthase catalyzes the synthesis of cardiolipin by transferring a phosphatidyl group from a second CDP-diacylglycerol to PG. It requires a divalent metal cation cofactor. Newly synthesized cardiolipins undergo remodeling, a process carried out by the enzyme tafazzin. A mutated tafazzin gene disrupts this post-synthetic remodeling and causes Barth syndrome (BTHS), an X-linked human disease (PMID: 16973164). BTHS patients seem to lack acyl specificity and consequently, many potential cardiolipin species can exist (PMID: 16226238).

References
PMID 16678169, PMID 21173190, PMID 22409430, PMID 18238778, PMID 16460752, PMID 24549054, PMID 7772607, PMID 14702039, PMID 17974005